One subsystem of AGORA2 Gea obscuriglobus UQM 2246, a genome-scale metabolic model of Gea obscuriglobus UQM 2246, version 2.01: 13 reactions and 8 genes.
Reactions are grouped by the subsystem they have in other AGORA2 strains.

- ATP + D-Mannose → ADP + H+ + D-Mannose 6-phosphate in the cytoplasm. Hexokinase (D-Mannose:ATP) (EC 2.7.1.1, 2.7.1.7), no gene assigned.
- D-Mannose 6-phosphate ⇌ D-Fructose 6-phosphate in the cytoplasm. Mannose-6-Phosphate Isomerase (EC 5.3.1.8), no gene assigned.
- D-Fructose 6-phosphate + phosphate → Acetyl phosphate + D-Erythrose 4-phosphate + H2O in the cytoplasm. D-Fructose-6-phosphate D-erythrose-4-phosphate-lyase (EC 4.1.2.22), encoded by GEMOB_RS32615.
- D-Mannose 1-phosphate ⇌ D-Mannose 6-phosphate in the cytoplasm. Phosphomannomutase (EC 5.4.2.8), encoded by GEMOB_RS11350 or GEMOB_RS11910.
- GDP + H+ + D-Mannose 1-phosphate → GDP-alpha-D-mannose(2-) + phosphate in the cytoplasm. Mannose-1-Phosphate Guanylyltransferase (GDP) (EC 2.7.7.22), encoded by GEMOB_RS21610.
- GDP-alpha-D-mannose(2-) → GDP-4-dehydro-6-deoxy-alpha-D-mannose(2-) + H2O in the cytoplasm. GDP-D-Mannose Dehydratase (EC 4.2.1.47), encoded by GEMOB_RS20065.
- GDP-4-dehydro-6-deoxy-alpha-D-mannose(2-) + H+ + NADPH → GDP-L-fucose(2-) + NADP+ in the cytoplasm. GDP-L-Fucose Synthase (EC 1.1.1.271), encoded by GEMOB_RS46425.
- L-Rhamnose ⇌ L-Rhamnulose in the cytoplasm. L-rhamnose isomerase (EC 5.3.1.14), no gene assigned.
- ATP + L-Rhamnulose → ADP + H+ + L-Rhamnulose 1-phosphate in the cytoplasm. rhamnulokinase (EC 2.7.1.5), no gene assigned.
- L-Rhamnulose 1-phosphate ⇌ Dihydroxyacetone phosphate + (S)-lactaldehyde in the cytoplasm. Rhamnulose-1-phosphate aldolase (EC 4.1.2.19), no gene assigned.
- NAD+ + D-glucitol → D-Fructose + H+ + NADH in the cytoplasm. D-Sorbitol Dehydrogenase (D-Fructose Producing) (EC 1.1.1.14, 1.1.1.15), encoded by GEMOB_RS19115.
- ATP + D-Fructose → ADP + D-Fructose 6-phosphate + H+ in the cytoplasm. Hexokinase (D-Fructose:ATP) (EC 2.7.1.1, 2.7.1.4), no gene assigned.
- D-glucose ⇌ D-Fructose in the cytoplasm. xylose isomerase (EC 5.3.1.5), encoded by GEMOB_RS15260.

Genes: GEMOB_RS32615, GEMOB_RS46425, GEMOB_RS20065, GEMOB_RS21610, GEMOB_RS11350, GEMOB_RS11910, GEMOB_RS19115, GEMOB_RS15260

Subsystem: Fructose and mannose metabolism